AGORA2 Escherichia coli 99 1762: Valine, leucine, and isoleucine metabolism
Organism: Escherichia coli 99 1762
32 reactions and 37 genes.

1. acyl-CoA dehydrogenase (Isobutiryl-CoA) (ACOADH2), EC 1.3.8.1
   2 isobutyryl-CoA(4-) + O2 → 2 2-Methylprop-2-enoyl-CoA + 2 H2O  (cytosol)
   Genes: BC32_RS21805

2. (2S)-alpha-Leucine 2,3-aminomutase (ALAM)
   L-leucine ⇌ (3R)-beta-Leucine  (cytosol)
   Genes: BC32_RS10010

3. dihydroxy-acid dehydratase (2,3-dihydroxy-3-methylbutanoate) (DHAD1), EC 4.2.1.9
   (R)-2,3-Dihydroxy-3-methylbutanoate → 3-methyl-2-oxobutanoate + H2O  (cytosol)
   Genes: 1005435.3.4708.peg

4. 3-methyl-2-oxobutanoate synthase (3MOBS), EC 2.3.3.13, 4.1.3.12
   3-Carboxy-3-hydroxy-4-methylpentanoate + CoA + H+ ⇌ 3-methyl-2-oxobutanoate + Acetyl-CoA + H2O  (cytosol)
   Genes: 1005435.3.326.peg

5. Valine Transaminase (VALTA), EC 2.6.1.42, 2.6.1.6
   2-Oxoglutarate + L-valine ⇌ 3-methyl-2-oxobutanoate + L-glutamate  (cytosol)
   Genes: 1005435.3.4707_18.peg

6. Valine-pyruvate aminotransferase, reversible (VPAMTr), EC 2.6.1.66
   Pyruvate + L-valine ⇌ 3-methyl-2-oxobutanoate + L-alanine  (cytosol)
   Genes: 1005435.3.56.peg

7. Isoleucine Transaminase (ILETA), EC 2.6.1.42
   2-Oxoglutarate + L-isoleucine ⇌ 3-methyl-2-oxopentanoate + L-glutamate  (cytosol)
   Genes: 1005435.3.4707_18.peg

8. 2-oxoisovalerate dehydrogenase (acylating; 3-methyl-2-oxopentanoate) (OIVD3), EC 1.2.1.25
   3-methyl-2-oxopentanoate + CoA + NAD+ → 2-methylbutanoyl-CoA(4-) + CO2 + NADH  (cytosol)

9. (S)-2-methylbutanoyl-CoA:oxygen 2,3-oxidoreductase (ACOAD20), EC 1.3.8.1
   2 2-methylbutanoyl-CoA(4-) + O2 → 2 2-methylcrotonoyl-CoA(4-) + 2 H2O  (cytosol)
   Genes: BC32_RS21805

10. Leucine Transaminase (LEUTA), EC 2.6.1.42, 2.6.1.6, 2.6.1.67
   2-Oxoglutarate + L-leucine ⇌ 4-methyl-2-oxopentanoate + L-glutamate  (cytosol)
   Genes: 1005435.3.4707_18.peg

11. 2-oxoisovalerate dehydrogenase (acylating; 4-methyl-2-oxopentaoate) (OIVD1r), EC 1.2.1.25
   4-methyl-2-oxopentanoate + CoA + NAD+ ⇌ CO2 + Isovaleryl-CoA + NADH  (cytosol)

12. 3 hydroxyisobutyrate dehydrogenase (HIBD), EC 1.1.1.31
   3-hydroxy-2-methylpropanoate + NAD+ → 2-methyl-3-oxopropanoate + H+ + NADH  (cytosol)
   Genes: BC32_RS09660 or BC32_RS02360

13. (2R,3S)-3-methylmalate:NAD+ oxidoreductase (IPMD2)
   D-erythro-3-Methylmalate + NAD+ → 2-Oxobutanoate + CO2 + NADH  (cytosol)
   Genes: 1005435.3.325.peg

14. (S)-2-Aceto-2-hydroxybutanoate pyruvate-lyase (carboxylating) (ACHBPL), EC 2.2.1.6
   2-Oxobutanoate + Hydroxy ethyl Thiamin diphosphate ⇌ (S)-2-Aceto-2-hydroxybutanoate + Thiamine diphosphate  (cytosol)
   Genes: 1005435.3.330_6.peg or 1005435.3.331_7.peg or 1005435.3.4613_7.peg or 1005435.3.4614_6.peg or 1005435.3.4705_6.peg or 1005435.3.4706_7.peg

15. (S)-2-Aceto-2-hydroxybutanoate isomerase (2AHBUTI), EC 1.1.1.86, 5.4.99.3
   (S)-2-Aceto-2-hydroxybutanoate ⇌ (R)-3-Hydroxy-3-methyl-2-oxopentanoate  (cytosol)
   Genes: (WP_001301798.1 or BC32_RS02710) or (BC32_RS02710 or WP_001301798.1)

16. (R)-2,3-Dihydroxy-3-methylpentanoate:NADP+ oxidoreductase (23DHMPO), EC 1.1.1.86
   (R)-2,3-Dihydroxy-3-methylpentanoate + NADP+ ⇌ (R)-3-Hydroxy-3-methyl-2-oxopentanoate + H+ + NADPH  (cytosol)
   Genes: (BC32_RS02710 or WP_001301798.1) or (BC32_RS02710 or WP_001301798.1)

17. ketol-acid reductoisomerase (2-Acetolactate) (KARA2), EC 1.1.1.86
   (S)-2-Aceto-2-hydroxybutanoate + H+ + NADPH ⇌ (R)-2,3-Dihydroxy-3-methylpentanoate + NADP+  (cytosol)
   Genes: 1005435.3.4711.peg

18. Dihydroxy-acid dehydratase (2,3-dihydroxy-3-methylpentanoate) (DHAD2), EC 4.2.1.9
   (R)-2,3-Dihydroxy-3-methylpentanoate → 3-methyl-2-oxopentanoate + H2O  (cytosol)
   Genes: 1005435.3.4708.peg

19. pyruvatethiamin diphosphate acetaldehydetransferase (ACLS_a), EC 2.2.1.6
   H+ + Pyruvate + Thiamine diphosphate → CO2 + Hydroxy ethyl Thiamin diphosphate  (cytosol)
   Genes: ((BC32_RS02735 or BC32_RS22605 or WP_001301948.1 or BC32_RS03170) and (BC32_RS03165 or BC32_RS22610 or BC32_RS02740)) or (WP_000003820.1 or BC32_RS22440) or (WP_000751612.1 or WP_000168421.1)

20. 2-Acetolactate pyruvate-lyase (carboxylating) (ACLS_b), EC 2.2.1.6
   (S)-2-Acetolactate + Thiamine diphosphate ⇌ Hydroxy ethyl Thiamin diphosphate + Pyruvate  (cytosol)
   Genes: 1005435.3.330_6.peg or 1005435.3.331_7.peg or 1005435.3.4613_7.peg or 1005435.3.4614_6.peg or 1005435.3.4705_6.peg or 1005435.3.4706_7.peg

21. acetolactate synthase (ACLS), EC 2.2.1.6
   H+ + 2 Pyruvate → (S)-2-Acetolactate + CO2  (cytosol)
   Genes: WP_000751612.1 or WP_000168421.1

22. (S)-2-Acetolactate isomerase (ALACI), EC 5.4.99.3, 1.1.1.86
   (S)-2-Acetolactate ⇌ 2-Oxo-3-hydroxyisovalerate  (cytosol)
   Genes: 1005435.3.4711.peg

23. ketol-acid reductoisomerase (2,3-dihydroxy-3-methylbutanoate) (KARA3), EC 1.1.1.86
   (R)-2,3-Dihydroxy-3-methylbutanoate + NADP+ ⇌ 2-Oxo-3-hydroxyisovalerate + H+ + NADPH  (cytosol)
   Genes: 1005435.3.4711.peg

24. ketol-acid reductoisomerase (2,3-dihydroxy-3-methylbutanoate) (KARA1), EC 1.1.1.86
   (R)-2,3-Dihydroxy-3-methylbutanoate + NADP+ ⇌ (S)-2-Acetolactate + H+ + NADPH  (cytosol)
   Genes: 1005435.3.4711.peg

25. Lipoamide synthase (LPAMS), EC 1.2.4.1
   S-Acetyldihydrolipoamide + Thiamine diphosphate → Hydroxy ethyl Thiamin diphosphate + lipoamide  (cytosol)
   Genes: BC32_RS22440 or WP_000003820.1

26. 3-isopropylmalate dehydrogenase (EC 1.1.1.85) (IPMDr)
   3-Carboxy-2-hydroxy-4-methylpentanoate + NAD+ ⇌ 3-Carboxy-4-methyl-2-oxopentanoate + H+ + NADH  (cytosol)
   Genes: 1005435.3.325.peg

27. 2-Oxo-4-methyl-3-carboxypentanoate decarboxylation (OMCDC), EC 1.1.1.85
   3-Carboxy-4-methyl-2-oxopentanoate + H+ → 4-methyl-2-oxopentanoate + CO2  (cytosol)

28. 3-isopropylmalate dehydratase (IPPMIa), EC 4.2.1.33
   3-Carboxy-2-hydroxy-4-methylpentanoate ⇌ 2-Isopropylmaleate + H2O  (cytosol)
   Genes: 1005435.3.323_16.peg or 1005435.3.324_15.peg

29. 2-isopropylmalate hydratase (IPPMIb), EC 4.2.1.33
   2-Isopropylmaleate + H2O ⇌ 3-Carboxy-3-hydroxy-4-methylpentanoate  (cytosol)
   Genes: 1005435.3.323_16.peg or 1005435.3.324_15.peg

30. 2-Methylacetyl-CoA thiolase (MACCOAT), EC 2.3.1.16
   2-methylacetoacetyl-CoA(4-) + CoA → Acetyl-CoA + Propanoyl-CoA  (cytosol)
   Genes: WP_000531969.1 or WP_000438736.1 or BC32_RS09655 or BC32_RS02365

31. Methylmalonyl Coenzyme A Decarboxylase (MMCD), EC 4.1.1.9
   H+ + (S)-methylmalonyl-CoA(5-) → CO2 + Propanoyl-CoA  (cytosol)
   Genes: BC32_RS06600 or WP_000122080.1

32. (2R,3S)-2-methylmalyl-CoA hydro-lyase (2-methylfumaryl-CoA-forming) (MMCOAHL)
   L-erythro-3-Methylmalyl-CoA ⇌ H2O + H+ + Mesaconyl-CoA  (cytosol)
   Genes: BC32_RS09660 or BC32_RS02360

Genes: BC32_RS02710, WP_001301798.1, 1005435.3.326.peg, 1005435.3.330_6.peg, 1005435.3.331_7.peg, 1005435.3.4613_7.peg, 1005435.3.4614_6.peg, 1005435.3.4705_6.peg, 1005435.3.4706_7.peg, WP_000751612.1, WP_000168421.1, BC32_RS02735, BC32_RS22605, WP_001301948.1, BC32_RS03170, BC32_RS03165, BC32_RS22610, BC32_RS02740, WP_000003820.1, BC32_RS22440, BC32_RS21805, 1005435.3.4711.peg, BC32_RS10010, 1005435.3.4708.peg, BC32_RS09660, BC32_RS02360, 1005435.3.4707_18.peg, 1005435.3.325.peg, 1005435.3.323_16.peg, 1005435.3.324_15.peg, WP_000531969.1, WP_000438736.1, BC32_RS09655, BC32_RS02365, BC32_RS06600, WP_000122080.1, 1005435.3.56.peg